Pyrimidine synthesis in Lactobacillus paracasei subsp paracasei Lpp17
Subsystem of AGORA2 Lactobacillus paracasei subsp paracasei Lpp17, a genome-scale metabolic model of Lactobacillus paracasei subsp paracasei Lpp17, version 2.01. It holds 22 reactions and 16 genes.
Reactions are grouped by the subsystem they have in other AGORA2 strains.

reaction | equation | compartment | EC | gene rule | PMID
CBPS: Carbamoyl-Phosphate Synthase (Glutamine-Hydrolysing) | 2 ATP + L-glutamine + H2O + Bicarbonate -> 2 ADP + Carbamoyl phosphate + L-glutamate + 2 H+ + phosphate | cytoplasm | 6.3.5.5 | 1256220.3.1316_1.peg or 1256220.3.1317_4.peg | -
ASPCT: aspartate carbamoyltransferase | L-aspartate + Carbamoyl phosphate -> N-Carbamoyl-L-aspartate + H+ + phosphate | cytoplasm | 2.1.3.2 | 1256220.3.1319_5.peg | -
DHORTS: Dihydroorotase | (S)-dihydroorotate + H2O <-> N-Carbamoyl-L-aspartate + H+ | cytoplasm | 3.5.2.3 | 1256220.3.1318_6.peg | -
CTPS2: CTP Synthase (Glutamine) | ATP + L-glutamine + H2O + UTP -> ADP + CTP + L-glutamate + 2 H+ + phosphate | cytoplasm | 6.3.4.2 | 1256220.3.1531_19.peg | -
DHORDfum: Fumarate dependent DHORD | (S)-dihydroorotate + Fumarate -> Orotate + Succinate | cytoplasm | 1.3.98.1 | 1256220.3.1315_9.peg or 1256220.3.1615_9.peg | -
OROTPT: Orotidine-5-phosphate pyrophosphate phosphoribosyltransferase | Orotate + 5-Phospho-alpha-D-ribose 1-diphosphate -> Orotidine 5-phosphate + Diphosphate | cytoplasm | 2.4.2.10 | 1256220.3.1313_13.peg | -
OMPDC: Orotidine-5-Phosphate Decarboxylase | H+ + Orotidine 5-phosphate -> CO2 + UMP | cytoplasm | 4.1.1.23 | 1256220.3.1314_14.peg | -
URIK1: Uridine Kinase (ATP:Uridine) | ATP + Uridine -> ADP + H+ + UMP | cytoplasm | 2.7.1.213, 2.7.1.48 | LPP17_RS06125 or WP_003575382.1 | -
URIK10: cytidine kinase (dCTP:Cytidine) | Cytidine + dCTP -> CMP + dCDP + H+ | cytoplasm | 2.7.1.48 | LPP17_RS06125 | -
URIK11: cytidine kinase (dUTP:Cytidine) | Cytidine + dUTP -> CMP + dUDP + H+ | cytoplasm | 2.7.1.48 | LPP17_RS06125 | -
URIK12: cytidine kinase (dATP:Cytidine) | Cytidine + dATP -> CMP + dADP + H+ | cytoplasm | 2.7.1.48 | LPP17_RS06125 | -
URIK13: cytidine kinase (dGTP:Cytidine) | Cytidine + dGTP -> CMP + dGDP + H+ | cytoplasm | 2.7.1.48 | LPP17_RS06125 | -
URIK14: cytidine kinase (dTTP:Cytidine) | Cytidine + dTTP -> CMP + dTDP + H+ | cytoplasm | 2.7.1.48 | LPP17_RS06125 | -
URIK2: uridine kinase (GTP:Uridine) | GTP + Uridine -> GDP + H+ + UMP | cytoplasm | 2.7.1.48 | LPP17_RS06125 or WP_003575382.1 | -
URIK3: uridine kinase (ITP:Uridine) | ITP(3-) + Uridine -> H+ + IDP(3-) + UMP | cytoplasm | 2.7.1.48 | LPP17_RS06125 or WP_003575382.1 | -
URIK4: uridine kinase (UTP:Uridine) | Uridine + UTP -> H+ + UDP + UMP | cytoplasm | 2.7.1.48 | LPP17_RS06125 | -
URIK5: uridine kinase (dCTP:Uridine) | dCTP + Uridine -> dCDP + H+ + UMP | cytoplasm | 2.7.1.48 | LPP17_RS06125 | -
URIK6: uridine kinase (dUTP:Uridine) | dUTP + Uridine -> dUDP + H+ + UMP | cytoplasm | 2.7.1.48 | LPP17_RS06125 | -
URIK7: uridine kinase (dATP:Uridine) | dATP + Uridine -> dADP + H+ + UMP | cytoplasm | 2.7.1.48 | LPP17_RS06125 | -
URIK8: uridine kinase (dGTP:Uridine) | dGTP + Uridine -> dGDP + H+ + UMP | cytoplasm | 2.7.1.48 | LPP17_RS06125 | -
URIK9: uridine kinase (dTTP:Uridine) | dTTP + Uridine -> dTDP + H+ + UMP | cytoplasm | 2.7.1.48 | LPP17_RS06125 | -
YUMPS: yUMP synthetase | alpha-D-Ribose 5-phosphate + uracil <-> H2O + Pseudouridine 5-phosphate | cytoplasm | 4.2.1.70 | (LPP17_RS09450 and LPP17_RS00690) or (unknown gene and WP_003575011.1 and LPP17_RS07155 and unknown genes and LPP17_RS01950) | -